Cardiolipin Biosynthesis CL(15:0/i-18:0/20:0/24:0) (SMP0205337)

Organism: Homo sapiens
Category: Metabolite Pathway / Metabolic

Description
Cardiolipin (CL) is an important component of the inner mitochondrial membrane where it constitutes about 20% of the total lipid composition. It is essential for the optimal function of numerous enzymes that are involved in mitochondrial energy metabolism (Wikipedia). Cardiolipin biosynthesis occurs mainly in the mitochondria, but there also exists an alternative synthesis route for CDP-diacylglycerol that takes place in the endoplasmic reticulum. This second route may supplement this pathway. All membrane-localized enzymes are coloured dark green in the image. First, dihydroxyacetone phosphate (or glycerone phosphate) from glycolysis is used by the cytosolic enzyme glycerol-3-phosphate dehydrogenase [NAD(+)] to synthesize sn-glycerol 3-phosphate. Second, the mitochondrial outer membrane enzyme glycerol-3-phosphate acyltransferase esterifies an acyl-group to the sn-1 position of sn-glycerol 3-phosphate to form 1-acyl-sn-glycerol 3-phosphate (lysophosphatidic acid or LPA). Third, the enzyme 1-acyl-sn-glycerol-3-phosphate acyltransferase converts LPA into phosphatidic acid (PA or 1,2-diacyl-sn-glycerol 3-phosphate) by esterifying an acyl-group to the sn-2 position of the glycerol backbone. PA is then transferred to the inner mitochondrial membrane to continue cardiolipin synthesis. Fourth, magnesium-dependent phosphatidate cytidylyltransferase catalyzes the conversion of PA into CDP-diacylglycerol. Fifth, CDP-diacylglycerol--glycerol-3-phosphate 3-phosphatidyltransferase synthesizes phosphatidylglycerophosphate (PGP). Sixth, phosphatidylglycerophosphatase and protein-tyrosine phosphatase dephosphorylates PGP to form phosphatidylglycerol (PG). Last, cardiolipin synthase catalyzes the synthesis of cardiolipin by transferring a phosphatidyl group from a second CDP-diacylglycerol to PG. It requires a divalent metal cation cofactor.

Reactions among these elements
1. Dihydroxyacetone phosphate + NADH => Glycerol 3-phosphate + NAD; catalysed by Glycerol-3-phosphate dehydrogenase [NAD(+)], cytoplasmic (GPD1)
2. Pentadecanoyl-CoA + Glycerol 3-phosphate => Coenzyme A + LysoPA(15:0/0:0); catalysed by Glycerol-3-phosphate acyltransferase (GPAM), glycerol-3-phosphate acyltransferase

Proteins
Glycerol-3-phosphate dehydrogenase [NAD(+)], cytoplasmic (GPD1, P21695); 1-Acyl-sn-glycerol-3-phosphate acyltransferase epsilon (AGPAT5, Q9NUQ2); Phosphatidate cytidylyltransferase 2 (CDS2, O95674); CDP-diacylglycerol--glycerol-3-phosphate 3-phosphatidyltransferase, mitochondrial (PGS1, Q32NB8); Phosphatidylglycerophosphatase and protein-tyrosine phosphatase 1 (PTPMT1, Q8WUK0); Cardiolipin synthase (CRLS1, Q9UJA2); Glycerol-3-phosphate acyltransferase

Genes in the diagram
GPAM

Metabolites
CDP-DG(20:0/24:0); Coenzyme A; Cytidine monophosphate; Cytidine triphosphate; Dihydroxyacetone phosphate; Glycerol 3-phosphate; Hydrogen Ion; Isooctadecanoyl-CoA; LysoPA(15:0/0:0); NAD; NADH; Pentadecanoyl-CoA; PG(16:0/16:0); Phosphate; Pyrophosphate; Water

References
PMID 16678169, PMID 21173190, PMID 22409430, PMID 16460752, PMID 24549054, PMID 7772607, PMID 14702039, PMID 17974005